A KEGG organism pathway
Organism: Tropheryma whipplei Twist (Prokaryotes > Bacteria > Actinomycetota > Tropheryma)
Derived from the reference map by orthology, which does not show that the pathway is active here.

## Reaction sequence 1
1. beta-D-Glucose 6-phosphate <=> D-Glucono-1,5-lactone 6-phosphate. beta-D-Glucose 6-phosphate + NADP+ <=> D-Glucono-1,5-lactone 6-phosphate + NADPH + H+ (R02736, EC 1.1.1.363, 1.1.1.49). Catalysed by glucose-6-phosphate 1-dehydrogenase: zwf (TWT_343). Alternatively: beta-D-Glucose 6-phosphate + NAD+ <=> D-Glucono-1,5-lactone 6-phosphate + NADH + H+ (R10907, EC 1.1.1.363). Catalysed by glucose-6-phosphate 1-dehydrogenase: zwf.
2. D-Glucono-1,5-lactone 6-phosphate <=> 6-Phospho-D-gluconate. D-Glucono-1,5-lactone 6-phosphate + H2O <=> 6-Phospho-D-gluconate (R02035, EC 3.1.1.31). Catalysed by 6-phosphogluconolactonase: devB (TWT_308).
3. 6-Phospho-D-gluconate <=> D-Ribulose 5-phosphate. 6-Phospho-D-gluconate + NADP+ <=> D-Ribulose 5-phosphate + CO2 + NADPH + H+ (R01528, EC 1.1.1.44). Catalysed by 6-phosphogluconate dehydrogenase: gnd (TWT_492). Alternatively: 6-Phospho-D-gluconate + NAD+ <=> D-Ribulose 5-phosphate + CO2 + NADH + H+ (R10221, EC 1.1.1.343). Catalysed by 6-phosphogluconate dehydrogenase: gnd.
4. D-Ribulose 5-phosphate <=> D-Xylulose 5-phosphate (R01529, EC 5.1.3.1). Catalysed by ribulose-phosphate 3-epimerase: rpe (TWT_357).
5. From the product of step 3: D-Ribulose 5-phosphate <=> D-Ribose 5-phosphate. D-Ribose 5-phosphate <=> D-Ribulose 5-phosphate (R01056, EC 5.3.1.6). Catalysed by ribose 5-phosphate isomerase B: rpi (TWT_397).
6. D-Ribose 5-phosphate + D-Xylulose 5-phosphate <=> Sedoheptulose 7-phosphate + D-Glyceraldehyde 3-phosphate. Sedoheptulose 7-phosphate + D-Glyceraldehyde 3-phosphate <=> D-Ribose 5-phosphate + D-Xylulose 5-phosphate (R01641, EC 2.2.1.1). Catalysed by transketolase: tkt (TWT_340).
7. Sedoheptulose 7-phosphate + D-Glyceraldehyde 3-phosphate <=> D-Erythrose 4-phosphate + D-Fructose 6-phosphate (R08575, EC 2.2.1.2). Catalysed by transaldolase: tal (TWT_341).
8. D-Erythrose 4-phosphate + D-Xylulose 5-phosphate <=> D-Fructose 6-phosphate + D-Glyceraldehyde 3-phosphate. D-Fructose 6-phosphate + D-Glyceraldehyde 3-phosphate <=> D-Erythrose 4-phosphate + D-Xylulose 5-phosphate (R01067, EC 2.2.1.1). Catalysed by transketolase: tkt.
9. D-Fructose 6-phosphate <=> alpha-D-Glucose 6-phosphate. alpha-D-Glucose 6-phosphate <=> D-Fructose 6-phosphate (R13199, EC 5.3.1.9). Catalysed by glucose-6-phosphate isomerase: gpi (TWT_342).
10. alpha-D-Glucose 6-phosphate <=> beta-D-Glucose 6-phosphate (R02739, EC 5.3.1.9). Catalysed by glucose-6-phosphate isomerase: gpi.

## Reaction sequence 2 (genes listed for only part of it)
1. CO2 + D-Ribulose 1,5-bisphosphate <=> 3-Phospho-D-glycerate. Reaction R00024. No gene is listed for this step.
2. 3-Phospho-D-glycerate <=> 3-Phospho-D-glyceroyl phosphate. ATP + 3-Phospho-D-glycerate <=> ADP + 3-Phospho-D-glyceroyl phosphate (R01512, EC 2.7.2.3). Catalysed by phosphoglycerate kinase: pgk (TWT_301).
3. 3-Phospho-D-glyceroyl phosphate <=> D-Glyceraldehyde 3-phosphate. D-Glyceraldehyde 3-phosphate + Orthophosphate + NAD+ <=> 3-Phospho-D-glyceroyl phosphate + NADH + H+ (R01061, EC 1.2.1.12). Catalysed by glyceraldehyde 3-phosphate dehydrogenase (phosphorylating): gap (TWT_300).
4. D-Glyceraldehyde 3-phosphate <=> Glycerone phosphate (R01015, EC 5.3.1.1). Catalysed by triosephosphate isomerase (TIM): tpi (TWT_302).
5. D-Glyceraldehyde 3-phosphate + Glycerone phosphate <=> D-Fructose 1,6-bisphosphate. Reaction R01068. No gene is listed for this step.
6. D-Fructose 1,6-bisphosphate <=> D-Fructose 6-phosphate. Reaction R00762. No gene is listed for this step.
7. D-Fructose 6-phosphate + D-Glyceraldehyde 3-phosphate <=> D-Erythrose 4-phosphate + D-Xylulose 5-phosphate. Reaction R01067 (tkt), as in step 8 of reaction sequence 1.
8. D-Erythrose 4-phosphate + Glycerone phosphate <=> Sedoheptulose 1,7-bisphosphate. Reaction R01829. No gene is listed for this step.
9. From the product of step 7: D-Erythrose 4-phosphate + D-Fructose 6-phosphate <=> Sedoheptulose 7-phosphate + D-Glyceraldehyde 3-phosphate. Reaction R08575 (tal), as in step 7 of reaction sequence 1.
10. From the product of step 8: Sedoheptulose 1,7-bisphosphate <=> Sedoheptulose 7-phosphate. Reaction R01845. No gene is listed for this step.
11. Sedoheptulose 7-phosphate + D-Glyceraldehyde 3-phosphate <=> D-Ribose 5-phosphate + D-Xylulose 5-phosphate. Reaction R01641 (tkt), as in step 6 of reaction sequence 1.
12. D-Ribose 5-phosphate <=> D-Ribulose 5-phosphate. Reaction R01056 (rpi), as in step 5 of reaction sequence 1.
13. From the product of step 11: D-Xylulose 5-phosphate <=> D-Ribulose 5-phosphate. Reaction R01529 (rpe), as in step 4 of reaction sequence 1.
14. D-Ribulose 5-phosphate <=> D-Ribulose 1,5-bisphosphate. Reaction R01523. No gene is listed for this step.

## Reaction sequence 3 (genes listed for only part of it)
1. Ascorbate <=> L-Ascorbate 6-phosphate. Reaction R07671. No gene is listed for this step.
2. L-Ascorbate 6-phosphate <=> 3-Dehydro-L-gulonate 6-phosphate. Reaction R07677. No gene is listed for this step.
3. 3-Dehydro-L-gulonate 6-phosphate <=> L-Xylulose 5-phosphate. 3-Dehydro-L-gulonate 6-phosphate + H+ <=> L-Xylulose 5-phosphate + CO2 (R07125, EC 4.1.1.85). Catalysed by 3-dehydro-L-gulonate-6-phosphate decarboxylase: TWT_649.
4. L-Xylulose 5-phosphate <=> L-Ribulose 5-phosphate. L-Ribulose 5-phosphate <=> L-Xylulose 5-phosphate (R03244, EC 5.1.3.22). Catalysed by L-ribulose-5-phosphate 3-epimerase: sgaU (TWT_648).
5. L-Ribulose 5-phosphate <=> D-Xylulose 5-phosphate (R05850, EC 5.1.3.4). Catalysed by L-ribulose-5-phosphate 4-epimerase: araD (TWT_647).

## Further reactions
Acetyl-CoA <=> Malonyl-CoA. ATP + Acetyl-CoA + HCO3- <=> ADP + Orthophosphate + Malonyl-CoA (R00742, EC 6.4.1.2). Catalysed by acetyl-CoA/propionyl-CoA/long-chain acyl-CoA carboxylase, biotin carboxylase, biotin carboxyl carrier protein: bccA (TWT_020).
Propanoyl-CoA <=> (S)-Methylmalonyl-CoA. ATP + Propanoyl-CoA + HCO3- <=> ADP + Orthophosphate + (S)-Methylmalonyl-CoA (R01859, EC 6.4.1.3). Catalysed by acetyl-CoA/propionyl-CoA/long-chain acyl-CoA carboxylase, biotin carboxylase, biotin carboxyl carrier protein: bccA; propionyl-CoA/long-chain acyl-CoA carboxylase carboxyl transferase subunit: pccB (TWT_023).
Pyruvate <=> Oxaloacetate. ATP + Pyruvate + HCO3- <=> ADP + Orthophosphate + Oxaloacetate (R00344, EC 6.4.1.1). Catalysed by pyruvate carboxylase: pca (TWT_630).
5-Aminopentanoate <=> 5-Oxopentanoate. 5-Aminopentanoate + 2-Oxoglutarate <=> 5-Oxopentanoate + L-Glutamate (R02274, EC 2.6.1.48). Catalysed by 4-aminobutyrate aminotransferase / (S)-3-amino-2-methylpropionate transaminase / 5-aminovalerate transaminase: gabT (TWT_633).
Glycine <=> L-Serine. 5,10-Methylenetetrahydrofolate + Glycine + H2O <=> Tetrahydrofolate + L-Serine (R00945, EC 2.1.2.1). Catalysed by glycine hydroxymethyltransferase: glyA (TWT_635).
2-Phospho-D-glycerate <=> Phosphoenolpyruvate. 2-Phospho-D-glycerate <=> Phosphoenolpyruvate + H2O (R00658, EC 4.2.1.11). Catalysed by enolase 1/2/3: eno (TWT_783).
trans-Cinnamate <=> cis-3-(3-Carboxyethenyl)-3,5-cyclohexadiene-1,2-diol. trans-Cinnamate + Oxygen + NADH + H+ <=> cis-3-(3-Carboxyethenyl)-3,5-cyclohexadiene-1,2-diol + NAD+ (R06783, EC 1.14.12.19). Catalysed by 3-phenylpropionate/trans-cinnamate dioxygenase ferredoxin component: TWT_335.
10-Formyltetrahydrofolate <=> 5,10-Methenyltetrahydrofolate. 5,10-Methenyltetrahydrofolate + H2O <=> 10-Formyltetrahydrofolate + H+ (R01655, EC 3.5.4.9). Catalysed by methylenetetrahydrofolate dehydrogenase (NADP+) / methenyltetrahydrofolate cyclohydrolase: folD (TWT_634).
5,10-Methenyltetrahydrofolate <=> 5,10-Methylenetetrahydrofolate. 5,10-Methylenetetrahydrofolate + NADP+ <=> 5,10-Methenyltetrahydrofolate + NADPH (R01220, EC 1.5.1.5). Catalysed by methylenetetrahydrofolate dehydrogenase (NADP+) / methenyltetrahydrofolate cyclohydrolase: folD.
L-Aspartate <=> 4-Phospho-L-aspartate. ATP + L-Aspartate <=> ADP + 4-Phospho-L-aspartate (R00480, EC 2.7.2.4). Catalysed by aspartate kinase: ask (TWT_708).
4-Phospho-L-aspartate <=> L-Aspartate 4-semialdehyde. L-Aspartate 4-semialdehyde + Orthophosphate + NADP+ <=> 4-Phospho-L-aspartate + NADPH + H+ (R02291, EC 1.2.1.11). Catalysed by aspartate-semialdehyde dehydrogenase: asd (TWT_707).
2-Dehydro-3-deoxy-D-gluconate <=> 2-Dehydro-3-deoxy-6-phospho-D-gluconate. ATP + 2-Dehydro-3-deoxy-D-gluconate <=> ADP + 2-Dehydro-3-deoxy-6-phospho-D-gluconate (R01541, EC 2.7.1.45). Catalysed by 2-dehydro-3-deoxygluconokinase: kdgK (TWT_646).
Pyruvate <=> Phosphoenolpyruvate. ATP + Pyruvate <=> ADP + Phosphoenolpyruvate (R00200, EC 2.7.1.40). Catalysed by pyruvate kinase: pyk (TWT_290).
Pyruvate <=> Acetyl-CoA. Pyruvate + CoA + NAD+ <=> Acetyl-CoA + CO2 + NADH + H+ (R00209, EC 1.2.1.104). Catalysed by pyruvate dehydrogenase E1 component: aceE (TWT_255); dihydrolipoyl dehydrogenase: lpd (TWT_502); pyruvate dehydrogenase E2 component (dihydrolipoyllysine-residue acetyltransferase): sucB (TWT_503).
2-Oxoglutarate <=> Succinyl-CoA. 2-Oxoglutarate + CoA + NAD+ <=> Succinyl-CoA + CO2 + NADH + H+ (R08549, EC 1.2.1.105). Catalysed by dihydrolipoyl dehydrogenase: lpd.
4-Aminobutanoate <=> Succinate semialdehyde. 4-Aminobutanoate + 2-Oxoglutarate <=> Succinate semialdehyde + L-Glutamate (R01648, EC 2.6.1.19). Catalysed by 4-aminobutyrate aminotransferase / (S)-3-amino-2-methylpropionate transaminase / 5-aminovalerate transaminase: gabT.
L-Glutamate <=> L-Glutamyl-tRNA(Glu). tRNA(Glu) + L-Glutamate + ATP <=> L-Glutamyl-tRNA(Glu) + Diphosphate + AMP (R05578, EC 6.1.1.17). Catalysed by glutamyl-tRNA synthetase: gltS (TWT_209).
L-Glutamyl-tRNA(Glu) <=> (S)-4-Amino-5-oxopentanoate. L-Glutamyl-tRNA(Glu) + NADPH + H+ <=> (S)-4-Amino-5-oxopentanoate + tRNA(Glu) + NADP+ (R04109, EC 1.2.1.70). Catalysed by glutamyl-tRNA reductase: hemA (TWT_736).
(S)-4-Amino-5-oxopentanoate <=> 5-Aminolevulinate. 5-Aminolevulinate <=> (S)-4-Amino-5-oxopentanoate (R02272, EC 5.4.3.8). Catalysed by glutamate-1-semialdehyde 2,1-aminomutase: hemL (TWT_729).
5-Aminolevulinate <=> Porphobilinogen. 2 5-Aminolevulinate <=> Porphobilinogen + 2 H2O (R00036, EC 4.2.1.24). Catalysed by porphobilinogen synthase: hemB (TWT_730).
Porphobilinogen <=> Hydroxymethylbilane. 4 Porphobilinogen + H2O <=> Hydroxymethylbilane + 4 Ammonia (R00084, EC 2.5.1.61). Catalysed by hydroxymethylbilane synthase: hemC (TWT_732).
Hydroxymethylbilane <=> Uroporphyrinogen III. Hydroxymethylbilane <=> Uroporphyrinogen III + H2O (R03165, EC 4.2.1.75). Catalysed by uroporphyrinogen-III synthase: TWT_731.
D-Ribose 5-phosphate <=> 5-Phospho-alpha-D-ribose 1-diphosphate. ATP + D-Ribose 5-phosphate <=> AMP + 5-Phospho-alpha-D-ribose 1-diphosphate (R01049, EC 2.7.6.1). Catalysed by ribose-phosphate pyrophosphokinase: prsA (TWT_187).
L-Serine <=> 5,10-Methylenetetrahydromethanopterin. L-Serine + 5,6,7,8-Tetrahydromethanopterin <=> 5,10-Methylenetetrahydromethanopterin + Glycine + H2O (R09099, EC 2.1.2.1). Catalysed by glycine hydroxymethyltransferase: glyA.
2-Phospho-D-glycerate <=> 3-Phospho-D-glycerate (R01518, EC 5.4.2.11). Catalysed by 2,3-bisphosphoglycerate-dependent phosphoglycerate mutase: gpm (TWT_655).
alpha-D-Glucose 6-phosphate <=> beta-D-Fructose 6-phosphate (R02740, EC 5.3.1.9). Catalysed by glucose-6-phosphate isomerase: gpi.
Ammonia <=> L-Glutamine. ATP + L-Glutamate + Ammonia <=> ADP + Orthophosphate + L-Glutamine (R00253, EC 6.3.1.2). Catalysed by glutamine synthetase: glnA (TWT_261).
Thiosulfate <=> Sulfite. Thiosulfate + Cyanide ion <=> Sulfite + Thiocyanate (R01931, EC 2.8.1.1). Catalysed by thiosulfate/3-mercaptopyruvate sulfurtransferase: sseA (TWT_390).
beta-D-Glucose <=> beta-D-Glucose 6-phosphate. ATP + beta-D-Glucose <=> ADP + beta-D-Glucose 6-phosphate (R01600, EC 2.7.1.2). Catalysed by glucokinase: glkA (TWT_213).
alpha-D-Glucose <=> alpha-D-Glucose 6-phosphate. ATP + alpha-D-Glucose <=> ADP + alpha-D-Glucose 6-phosphate (R01786, EC 2.7.1.2). Catalysed by glucokinase: glkA.
L-Homoserine <=> O-Phospho-L-homoserine. ATP + L-Homoserine <=> ADP + O-Phospho-L-homoserine (R01771, EC 2.7.1.39). Catalysed by homoserine kinase: thrB (TWT_437).
O-Phospho-L-homoserine <=> L-Threonine. O-Phospho-L-homoserine + H2O <=> L-Threonine + Orthophosphate (R01466, EC 4.2.3.1). Catalysed by threonine synthase: thrC (TWT_438).
L-Homoserine <=> L-Aspartate 4-semialdehyde. L-Homoserine + NAD+ <=> L-Aspartate 4-semialdehyde + NADH + H+ (R01773, EC 1.1.1.3). Catalysed by homoserine dehydrogenase: thrA (TWT_439).
L-Homoserine <=> L-Aspartate 4-semialdehyde. L-Homoserine + NADP+ <=> L-Aspartate 4-semialdehyde + NADPH + H+ (R01775, EC 1.1.1.3). Catalysed by homoserine dehydrogenase: thrA.
D-Allose 6-phosphate <=> D-Allulose 6-phosphate (R09030, EC 5.3.1.6). Catalysed by ribose 5-phosphate isomerase B: rpi.
Phenylpropanoate <=> cis-3-(Carboxy-ethyl)-3,5-cyclo-hexadiene-1,2-diol. Phenylpropanoate + Oxygen + NADH + H+ <=> cis-3-(Carboxy-ethyl)-3,5-cyclo-hexadiene-1,2-diol + NAD+ (R06782, EC 1.14.12.19). Catalysed by 3-phenylpropionate/trans-cinnamate dioxygenase ferredoxin component: TWT_335.

This pathway is Microbial metabolism in diverse environments - Tropheryma whipplei Twist.
KEGG pathway twh01120
Class: Pathway map

## Modules complete in this genome
Pentose phosphate pathway (Pentose phosphate cycle) (M00004)
Pentose phosphate pathway, oxidative phase, glucose-6P => ribulose-5P (M00006)
Pentose phosphate pathway, non-oxidative phase, fructose-6P => ribose-5P (M00007)
